# phospholipid biosynthesis CL(15:0cyclo/15:0cyclo/16:1(9Z)/16:1(9Z))

Organism: Pseudomonas aeruginosa PAO1
Source: PAMDB

## Proteins
Cardiolipin synthase (cls, PA5394); Glycerol-3-phosphate acyltransferase (plsB, PA3673); Phosphatidylserine decarboxylase proenzyme (psd, PA4957)

## Metabolites
Coenzyme A; Phosphate; Dihydroxyacetone phosphate; L-Serine; Carbon dioxide; Water; NADP; NADPH; Pyrophosphate; Hydrogen Ion; PE(15:0/15:0); Cytidine triphosphate; Cytidine monophosphate; PG(16:1(9Z)/16:1(9Z)); Glycerol 3-phosphate; PGP(16:1(9Z)/16:1(9Z)); Glycerol; Stearoyl-CoA; Ethanolamine